One subsystem of No description (dengxiao01/model_contorl), a genome-scale metabolic model of Lactiplantibacillus plantarum WCFS1: 3 reactions and 2 genes.
The model file names no subsystems; reactions are grouped by the subsystem or pathway that their identifiers have in BiGG, VMH, KEGG or MetaCyc, so a group may be only a fragment of its pathway.

reaction | equation | compartment | EC | gene rule | PMID
mnxr188454 | (6S)-10-formyltetrahydrofolate + H(+) <=> 5,10-methenyltetrahydrofolate + H2O | generic compartment 1 | 1.5.1.15, 3.5.4.9 | folD;lp_1599 | -
mnxr188456 | (6R)-5,10-methylene-5,6,7,8-tetrahydrofolate + NADP(+) <=> 5,10-methenyltetrahydrofolate + NADPH | generic compartment 1 | 1.5.1.15, 1.5.1.5 | folD;lp_1599 | -
mnxr191099 | (6S)-10-formyltetrahydrofolate + ADP + phosphate <=> (6S)-5,6,7,8-tetrahydrofolate + formate + ATP | generic compartment 1 | 6.3.4.3 | fhs;lp_1779 | -

Genes: folD;lp_1599, fhs;lp_1779

Subsystem: Folate Metabolism